One subsystem of Gut microbiome atlas model msp_0039, a genome-scale metabolic model of Lachnospiraceae bacterium hRUG904 / Clostridiales bacterium RUG495 / [Clostridium] sp. CAG:127 (metagenomic species pangenome msp_0039): 5 reactions.
The model file names no subsystems; reactions are grouped by the subsystem or pathway that their identifiers have in BiGG, VMH, KEGG or MetaCyc, so a group may be only a fragment of its pathway.

reaction | equation | compartment | EC | gene rule | PMID
Chloroacetic acid halidohydrolase | H2O + Chloroacetic acid <=> H+ + Cl- + Glycolate | cytosol | 3.8.1.2, 3.8.1.3 | - | -
1,3,4,6-Tetrachloro-1,4-cyclohexadiene chlorohydrolase | H2O + 1,3,4,6-Tetrachloro-1,4-cyclohexadiene <=> H+ + Cl- + 2,4,5-Trichloro-2,5-cyclohexadiene-1-ol | cytosol | 3.8.1.5 | - | -
rxn03671 | H2O + 2,4,5-Trichloro-2,5-cyclohexadiene-1-ol <=> H+ + Cl- + 2,5-Dichloro-2,5-cyclohexadiene-1,4-diol | cytosol | 3.8.1.5 | - | -
beta-hexachlorocyclohexane halidohydrolase | H2O + beta-BHC <=> H+ + Cl- + beta-2,3,4,5,6-Pentachlorocyclohexanol | cytosol | 3.8.1.5 | - | -
beta-2,3,4,5,6-Pentachlorocyclohexanol halidohydrolase | H2O + beta-2,3,4,5,6-Pentachlorocyclohexanol <=> H+ + Cl- + beta-2,3,5,6-Tetrachloro-1,4-cyclohexanediol | cytosol | 3.8.1.5 | - | -

Subsystem: Chlorocyclohexane and chlorobenzene degradation